ecoli_k12_genome (kshitijtandon/fisabio-gapseq-workshop): resorcinol degradation
Organism: an organism or community that the file does not name
3 reactions and 8 genes.

reaction | equation | compartment | EC | gene rule | PMID
3-oxoadipate:NAD+ oxidoreductase | H+ + NADH + Maleylacetate => NAD + 3-Oxoadipate | cytosol | 1.3.1.32 | NP_414846.1 or NP_415816.1 or NP_415903.4 or NP_415933.1 or NP_415961.1 or NP_416042.2 or NP_417147.1 or NP_418045.4 | -
3-oxoadipate:NADP+ oxidoreductase | H+ + NADPH + Maleylacetate => NADP + 3-Oxoadipate | cytosol | 1.3.1.32 | NP_414846.1 or NP_415816.1 or NP_415903.4 or NP_415933.1 or NP_415961.1 or NP_416042.2 or NP_417147.1 or NP_418045.4 | -
maleylacetate reductase | H+ + NADH + 5-Methylmaleylacetate => NAD + 2-Methyl-3-oxoadipate | cytosol | 1.3.1.32 | NP_414846.1 or NP_415816.1 or NP_415903.4 or NP_415933.1 or NP_415961.1 or NP_416042.2 or NP_417147.1 or NP_418045.4 | -

Genes: NP_414846.1, NP_415816.1, NP_415903.4, NP_415933.1, NP_415961.1, NP_416042.2, NP_417147.1, NP_418045.4